One subsystem of CHCC4895 (Chrats-Melkonian/mi_cheese), a genome-scale metabolic model of an organism or community that the file does not name: 5 reactions and 6 genes.
The model file names no subsystems; reactions are grouped by the subsystem or pathway that their identifiers have in BiGG, VMH, KEGG or MetaCyc, so a group may be only a fragment of its pathway.

reaction | equation | compartment | EC | gene rule | PMID
N-acetylglucosamine kinase | N-Acetyl-D-glucosamine + ATP -> N-Acetyl-D-glucosamine 6-phosphate + ADP + H+ | cytosol | 2.7.1.59 | CHCC4895_ID_17_37 | -
Murein lytic transglycosylase (murein3p3p) (periplasm) | Two linked disacharide tripeptide murein units (uncrosslinked, middle of chain) -> 2 N-Acetyl-D-glucosamine(anhydrous)N-Acetylmuramyl-tripeptide | periplasm | - | - | -
N-Acetyl-D-glucosamine(anhydrous)N-Acetylmuramyl-tripeptide amidase (periplasm) | N-Acetyl-D-glucosamine(anhydrous)N-Acetylmuramyl-tripeptide + H2O -> L-alanine-D-glutamate-meso-2,6-diaminoheptanedioate + N-Acetyl-D-glucosamine(anhydrous)N-Acetylmuramic acid | periplasm | - | - | -
Tripeptide (LalaDgluMdap) transport via ABC system (periplasm) | ATP [cytosol] + H2O [cytosol] + L-alanine-D-glutamate-meso-2,6-diaminoheptanedioate [periplasm] -> L-alanine-D-glutamate-meso-2,6-diaminoheptanedioate [cytosol] + ADP [cytosol] + H+ [cytosol] + Phosphate [cytosol] | several | - | (CHCC4895_ID_1_49 and CHCC4895_ID_1_50 and CHCC4895_ID_8_43) or (CHCC4895_ID_1_50 and CHCC4895_ID_8_43 and CHCC4895_ID_8_48) or (CHCC4895_ID_1_49 and CHCC4895_ID_1_50 and CHCC4895_ID_8_39 and CHCC4895_ID_8_43) | -
UDP-N-acetylmuramate:L-alanyl-gamma-D-glutamyl-meso-diaminopimelate ligase | L-alanine-D-glutamate-meso-2,6-diaminoheptanedioate + ATP + UDP-N-acetylmuramate -> ADP + H+ + Phosphate + UDP-N-acetylmuramoyl-L-alanyl-D-gamma-glutamyl-meso-2,6-diaminopimelate | cytosol | - | - | -

Subsystem: Murein Recycling